CL_bin_20_pep (JianfengLiu1/Biohydrogen_GEMs_iMeta): Intracellular demand
Organism: an organism or community that the file does not name
1 reaction.
The model file names no subsystems; reactions are grouped by the subsystem or pathway that their identifiers have in BiGG, VMH, KEGG or MetaCyc, so a group may be only a fragment of its pathway.

Boundary reactions, cytosol, leaves the system: 4-Hydroxy-benzyl alcohol.